Biosynthesis of amino acids - Sphingobacterium cellulitidis
KEGG pathway scel01230
Organism: Sphingobacterium cellulitidis (Prokaryotes > Bacteria > Bacteroidota > Sphingobacterium)
Genes are placed on KEGG's reference pathway by orthology. The organism may not use every step.
Only part of this genome's gene assignments is listed here.
Class: Pathway map

Reactions:
L-Aspartate => 4-Phospho-L-aspartate. ATP + L-Aspartate <=> ADP + 4-Phospho-L-aspartate (R00480, EC 2.7.2.4). Catalysed by bifunctional aspartokinase / homoserine dehydrogenase 1: thrA (ACF3OC_04115).
(2S,4S)-4-Hydroxy-2,3,4,5-tetrahydrodipicolinate => 2,3,4,5-Tetrahydrodipicolinate. 2,3,4,5-Tetrahydrodipicolinate + NAD+ + H2O <=> (2S,4S)-4-Hydroxy-2,3,4,5-tetrahydrodipicolinate + NADH + H+ (R04198, EC 1.17.1.8). Catalysed by 4-hydroxy-tetrahydrodipicolinate reductase: dapB (ACF3OC_01365).
(2S,4S)-4-Hydroxy-2,3,4,5-tetrahydrodipicolinate => 2,3,4,5-Tetrahydrodipicolinate. 2,3,4,5-Tetrahydrodipicolinate + NADP+ + H2O <=> (2S,4S)-4-Hydroxy-2,3,4,5-tetrahydrodipicolinate + NADPH + H+ (R04199, EC 1.17.1.8). Catalysed by 4-hydroxy-tetrahydrodipicolinate reductase: dapB.
L-Aspartate 4-semialdehyde => L-Homoserine. L-Homoserine + NAD+ <=> L-Aspartate 4-semialdehyde + NADH + H+ (R01773, EC 1.1.1.3). Catalysed by bifunctional aspartokinase / homoserine dehydrogenase 1: thrA.
L-Aspartate 4-semialdehyde => L-Homoserine. L-Homoserine + NADP+ <=> L-Aspartate 4-semialdehyde + NADPH + H+ (R01775, EC 1.1.1.3). Catalysed by bifunctional aspartokinase / homoserine dehydrogenase 1: thrA.
L-Citrulline + L-Aspartate => N-(L-Arginino)succinate. ATP + L-Citrulline + L-Aspartate <=> AMP + Diphosphate + N-(L-Arginino)succinate (R01954, EC 6.3.4.5). Catalysed by argininosuccinate synthase: argG (ACF3OC_16015).
2-Dehydro-3-deoxy-D-arabino-heptonate 7-phosphate => 3-Dehydroquinate. 2-Dehydro-3-deoxy-D-arabino-heptonate 7-phosphate <=> 3-Dehydroquinate + Orthophosphate (R03083, EC 4.2.3.4). Catalysed by 3-dehydroquinate synthase: aroB (ACF3OC_10605).
Phosphoenolpyruvate => Pyruvate. ATP + Pyruvate <=> ADP + Phosphoenolpyruvate (R00200, EC 2.7.1.40). Catalysed by pyruvate kinase: pyk (ACF3OC_16435).
L-Threonine => 2-Oxobutanoate. L-Threonine <=> 2-Oxobutanoate + Ammonia (R00996, EC 4.3.1.19). Catalysed by threonine dehydratase: ilvA (ACF3OC_15835).
L-Methionine => S-Adenosyl-L-methionine. Orthophosphate + Diphosphate + S-Adenosyl-L-methionine <=> ATP + L-Methionine + H2O (R00177, EC 2.5.1.6). Catalysed by S-adenosylmethionine synthetase: metK (ACF3OC_18550).
Phenylpyruvate => L-Phenylalanine. L-Phenylalanine + 2-Oxoglutarate <=> Phenylpyruvate + L-Glutamate (R00694, EC 2.6.1.9). Catalysed by histidinol-phosphate aminotransferase: hisC (ACF3OC_01705).
3-(4-Hydroxyphenyl)pyruvate => L-Tyrosine. L-Tyrosine + 2-Oxoglutarate <=> 3-(4-Hydroxyphenyl)pyruvate + L-Glutamate (R00734, EC 2.6.1.9). Catalysed by histidinol-phosphate aminotransferase: hisC.
D-erythro-1-(Imidazol-4-yl)glycerol 3-phosphate => 3-(Imidazol-4-yl)-2-oxopropyl phosphate. D-erythro-1-(Imidazol-4-yl)glycerol 3-phosphate <=> 3-(Imidazol-4-yl)-2-oxopropyl phosphate + H2O (R03457, EC 4.2.1.19). Catalysed by imidazoleglycerol-phosphate dehydratase / histidinol-phosphatase: hisB (ACF3OC_01710).
3-(Imidazol-4-yl)-2-oxopropyl phosphate => L-Histidinol phosphate. L-Histidinol phosphate + 2-Oxoglutarate <=> 3-(Imidazol-4-yl)-2-oxopropyl phosphate + L-Glutamate (R03243, EC 2.6.1.9). Catalysed by histidinol-phosphate aminotransferase: hisC.
L-Histidinol phosphate => L-Histidinol. L-Histidinol phosphate + H2O <=> L-Histidinol + Orthophosphate (R03013, EC 3.1.3.15). Catalysed by imidazoleglycerol-phosphate dehydratase / histidinol-phosphatase: hisB.
L-Serine => Pyruvate. L-Serine <=> Pyruvate + Ammonia (R00220, EC 4.3.1.19). Catalysed by threonine dehydratase: ilvA.

Modules complete in this genome:
Isoleucine biosynthesis, threonine => 2-oxobutanoate => isoleucine (M00570)
